SRR9222112.asm1 (Gibbons-Lab/2021_microbiome_course_data): Folate biosynthesis
Organism: an organism or community that the file does not name
7 reactions and 4 genes.
The model file names no subsystems; reactions are grouped by the subsystem or pathway that their identifiers have in BiGG, VMH, KEGG or MetaCyc, so a group may be only a fragment of its pathway.

1. DACL
   4-aminobenzoate-glutamate + H2O + H+ <-> 4-Aminobenzoate + D-Glutamate  (cytosol)

2. Dihydropteroate synthase
   2 Amino 4 hydroxy 6 hydroxymethyl 7 8 dihydropteridine + 4-Aminobenzoate -> Dihydropteroate + H2O  (cytosol)
   Genes: k79_44_26

3. Dihydrofolate:NAD+ oxidoreductase, EC 1.5.1.3
   Folate + H+ + NADH -> 7,8-Dihydrofolate + NAD+  (cytosol)
   Genes: k79_142_107 or k79_142_108

4. Dihydroneopterin aldolase
   Dihydroneopterin -> 2 Amino 4 hydroxy 6 hydroxymethyl 7 8 dihydropteridine + Glycolaldehyde  (cytosol)
   Genes: k79_44_28

5. PABB, EC 2.6.1.85
   Chorismate + Ammonium -> 4-amino-4-deoxychorismate + H2O  (cytosol)

6. 5,6,7,8-Tetrahydrofolate:NAD+ oxidoreductase, EC 1.5.1.3
   Folate + 2 H+ + 2 NADH -> 2 NAD+ + 5,6,7,8-Tetrahydrofolate  (cytosol)
   Genes: k79_142_107 or k79_142_108

7. 5,6,7,8-Tetrahydrofolate:NADP+ oxidoreductase, EC 1.5.1.3
   Folate + 2 H+ + 2 NADPH -> 2 NADP+ + 5,6,7,8-Tetrahydrofolate  (cytosol)
   Genes: k79_142_107 or k79_142_108

Genes: k79_142_107, k79_142_108, k79_44_28, k79_44_26